Glycosphingolipid biosynthesis - ganglio series in Xanthomonas campestris pv. campestris (strain 8004)
Subsystem of Path2Models BMID000000141942, a genome-scale metabolic model of Xanthomonas campestris pv. campestris (strain 8004). It holds 2 reactions and 1 gene.
The model assigns no subsystems; reactions are grouped by the KEGG pathway of their KEGG reaction, so a group may be only a fragment of its pathway. Arrows are two-way because the pipeline did not curate directions.

1. (N-Acetylneuraminyl)-galactosylglucosylceramide N-acetylgalactosaminyltransferase (MNXR56880_i), EC 2.4.1.165, 2.4.1.92
   H(+) + UDP + beta-D-GalNAc-(1->4)-[alpha-Neu5Ac-(2->3)]-beta-D-Gal-(1->4)-beta-D-Glc-(1<->1')-Cer <=> UDP-N-acetyl-alpha-D-galactosamine + alpha-N-acetylneuraminyl-(2->3)-alpha-D-galactosyl-(1->4)-beta-D-glucosyl-(1<->1)-ceramide  (intracellular)
   Genes: XC_1219

2. N-Acetyl-D-galactosaminyl-(N-acetylneuraminyl)-D-galactosyl-D- glucosylceramide N-acetylhexosaminohydrolase (MNXR59672_i), EC 3.2.1.52
   H2O + beta-D-GalNAc-(1->4)-[alpha-Neu5Ac-(2->3)]-beta-D-Gal-(1->4)-beta-D-Glc-(1<->1')-Cer <=> N-acetyl-D-galactosamine + alpha-N-acetylneuraminyl-(2->3)-alpha-D-galactosyl-(1->4)-beta-D-glucosyl-(1<->1)-ceramide  (intracellular)
   Genes: XC_1219